Lactobacillus plantarum WHE 92 (Tjmoutinho/Lactobacillus): Histidine metabolism
Organism: Lactiplantibacillus plantarum WHE 92
15 reactions and 15 genes.
The model file names no subsystems; reactions are grouped by the subsystem or pathway that their identifiers have in BiGG, VMH, KEGG or MetaCyc, so a group may be only a fragment of its pathway.

1. 5-Amino-2-oxopentanoate:2-oxoglutarate aminotransferase (rxn02320_c), EC 2.6.1.9
   2-Oxoglutarate + L-histidinol-phosphate <-> L-Glutamate + imidazole acetol-phosphate  (cytosol)
   Genes: 1390373_._4_._peg_._2858

2. N-Formimino-L-glutamate formiminohydrolase (rxn01639_c), EC 3.5.3.8
   L-Glutamate + Formamide -> H2O + N-Formimino-L-glutamate  (cytosol)
   Genes: 1390373_._4_._peg_._919

3. 5-Formiminotetrahydrofolate:L-glutamate N-formiminotransferase (rxn01641_c), EC 2.1.2.5
   L-Glutamate + 5-Formiminotetrahydrofolate <-> Tetrahydrofolate + N-Formimino-L-glutamate  (cytosol)
   Genes: 1390373_._4_._peg_._536

4. 1-(5-phospho-D-ribosyl)-ATP:diphosphate phospho-alpha-D-ribosyl-transferase (rxn00789_c), EC 2.4.2.17
   ATP + PRPP -> PPi + H+ + Phosphoribosyl-ATP  (cytosol)
   Genes: 1390373_._4_._peg_._2868

5. Phosphoribosyl-ATP pyrophosphohydrolase (rxn02834_c), EC 3.6.1.31
   H2O + Phosphoribosyl-ATP -> PPi + 2 H+ + Phosphoribosyl-AMP  (cytosol)
   Genes: 1390373_._4_._peg_._2859 and 1390373_._4_._peg_._2860

6. 1-(5-phospho-D-ribosyl)-AMP 1,6-hydrolase (rxn02835_c), EC 3.5.4.19
   H2O + Phosphoribosyl-AMP <-> phosphoribosylformiminoaicar-phosphate  (cytosol)
   Genes: 1390373_._4_._peg_._2859 and 1390373_._4_._peg_._2860

7. N-(5'-Phospho-D-ribosylformimino)-5-amino-1- (5''-phospho-D-ribosyl)-4-imidazolecarboxamide ketol-isomerase (rxn03175_c), EC 5.3.1.16
   H+ + phosphoribosylformiminoaicar-phosphate <-> phosphoribulosylformimino-AICAR-phosphate  (cytosol)
   Genes: 1390373_._4_._peg_._2862

8. Imidazole-glycerol-3-phosphate synthase (rxn03135_c), EC 2.4.2.-, 4.1.3.-, 4.3.2.10
   L-Glutamine + phosphoribulosylformimino-AICAR-phosphate -> L-Glutamate + 2 H+ + D-erythro-imidazol-glycerol-phosphate + AICAR  (cytosol)
   Genes: 1390373_._4_._peg_._2861

9. D-erythro-1-(Imidazol-4-yl)glycerol 3-phosphate hydro-lyase (rxn02473_c), EC 4.2.1.19
   D-erythro-imidazol-glycerol-phosphate -> H2O + imidazole acetol-phosphate  (cytosol)
   Genes: 1390373_._4_._peg_._2864 or 1390373_._4_._peg_._2086

10. L-Histidinol-phosphate phosphohydrolase (rxn02160_c), EC 3.1.3.15
   H2O + L-histidinol-phosphate -> Phosphate + L-Histidinol  (cytosol)
   Genes: 1390373_._4_._peg_._2869

11. L-Histidinol:NAD+ oxidoreductase (rxn02159_c), EC 1.1.1.23
   NAD + L-Histidinol <-> NADH + H+ + L-Histidinal  (cytosol)
   Genes: 1390373_._4_._peg_._2865 or 1390373_._4_._peg_._2865

12. L-Histidinal:NAD+ oxidoreductase (rxn00863_c), EC 1.1.1.23
   H2O + NAD + L-Histidinal -> NADH + 2 H+ + L-Histidine  (cytosol)
   Genes: 1390373_._4_._peg_._2865 or 1390373_._4_._peg_._2865

13. beta-Alanyl-N(pai)-methyl-L-histidine hydrolase (rxn02353_c), EC 3.4.13.20, 3.4.13.5
   H2O + Anserine <-> beta-Alanine + 1-Methylhistidine  (cytosol)
   Genes: 1390373_._4_._peg_._1826

14. N-Formyl-L-aspartate amidohydrolase (rxn00376_c), EC 3.5.1.15, 3.5.1.8
   H2O + N-Formyl-L-aspartate <-> L-Aspartate + Formate  (cytosol)
   Genes: 1390373_._4_._peg_._3343

15. Imidazole acetaldehyde:NAD+ oxidoreductase (rxn02853_c), EC 1.2.1.3
   H2O + NAD + Imidazole acetaldehyde -> NADH + 2 H+ + 4-Imidazoleacetate  (cytosol)
   Genes: 1390373_._4_._peg_._3248

Genes: 1390373_._4_._peg_._2858, 1390373_._4_._peg_._2868, 1390373_._4_._peg_._2869, 1390373_._4_._peg_._2865, 1390373_._4_._peg_._2859, 1390373_._4_._peg_._2860, 1390373_._4_._peg_._1826, 1390373_._4_._peg_._2862, 1390373_._4_._peg_._3343, 1390373_._4_._peg_._2861, 1390373_._4_._peg_._3248, 1390373_._4_._peg_._919, 1390373_._4_._peg_._2864, 1390373_._4_._peg_._2086, 1390373_._4_._peg_._536